One subsystem of Pseudomonas_SEED_model (davidarturolr/BCOM4102), a genome-scale metabolic model of an organism or community that the file does not name: 9 reactions and 20 genes.
The model file names no subsystems; reactions are grouped by the subsystem or pathway that their identifiers have in BiGG, VMH, KEGG or MetaCyc, so a group may be only a fragment of its pathway.

1. 2-phenylacetamide amidohydrolase, EC 3.5.1.4
   H2O + H+ + 2-Phenylacetamide ⇌ NH3 + PACT  (cytosol_0)
   Genes: fig|6666666.757260.peg.4283 or fig|6666666.757260.peg.2282 or fig|6666666.757260.peg.4979 or fig|6666666.757260.peg.4226

2. Phenylacetaldehyde:NAD+ oxidoreductase, EC 1.2.1.39, 1.2.1.5
   H2O + NAD + alpha-Tolualdehyde ⇌ NADH + H+ + PACT  (cytosol_0)
   Genes: fig|6666666.757260.peg.2535

3. L Phenylalanine tetrahydrobiopterin oxygen oxidoreductase 4 hydroxylating, EC 1.14.16.1
   O2 + L-Phenylalanine + Tetrahydrobiopterin → H2O + L-Tyrosine + Dihydrobiopterin  (cytosol_0)
   Genes: fig|6666666.757260.peg.917

4. L phenylalanine carboxy lyase phenylethylamine forming, EC 4.1.1.28, 4.1.1.53
   L-Phenylalanine + H+ → CO2 + Phenethylamine  (cytosol_0)
   Genes: fig|6666666.757260.peg.423

5. (S)-3-hydroxyacyl-CoA:NAD+ oxidoreductase, EC 1.1.1.157, 1.1.1.35
   NAD + 4 H+ + (3S)-3-Hydroxyadipyl-CoA ⇌ NADH + 3-Oxoadipyl-CoA  (cytosol_0)
   Genes: ((fig|6666666.757260.peg.1266 or fig|6666666.757260.peg.786 or fig|6666666.757260.peg.5860 or fig|6666666.757260.peg.1148) and unknown gene) or (fig|6666666.757260.peg.5860 or fig|6666666.757260.peg.1148 or fig|6666666.757260.peg.786 or fig|6666666.757260.peg.1266)

6. 4 hydroxy 2 oxopentanoate pyruvate lyase acetaldehyde forming, EC 4.1.3.39
   Pyruvate + Acetaldehyde ⇌ 4-Hydroxy-2-oxovalerate  (cytosol_0)
   Genes: fig|6666666.757260.peg.3475 or fig|6666666.757260.peg.3475

7. L phenylalanine ammonia lyase trans cinnamate forming, EC 4.3.1.24, 4.3.1.25, 4.3.1.5
   L-Phenylalanine ⇌ NH3 + (E)-Cinnamate  (cytosol_0)
   Genes: fig|6666666.757260.peg.5977 or fig|6666666.757260.peg.5978

8. L-Phenylalanine:2-oxoglutarate aminotransferase, EC 2.6.1.1, 2.6.1.5, 2.6.1.57
   2-Oxoglutarate + L-Phenylalanine ⇌ L-Glutamate + Phenylpyruvate  (cytosol_0)
   Genes: fig|6666666.757260.peg.1327 or (fig|6666666.757260.peg.204 and fig|6666666.757260.peg.3735) or (fig|6666666.757260.peg.1327 or fig|6666666.757260.peg.915)

9. Phenylpyruvate:oxygen oxidoreductase (hydroxylating,decarboxylating), EC 1.13.11.27
   O2 + Phenylpyruvate → CO2 + 2-Hydroxyphenylacetate  (cytosol_0)
   Genes: (fig|6666666.757260.peg.4716 or fig|6666666.757260.peg.2721) or (fig|6666666.757260.peg.2721 or fig|6666666.757260.peg.4716)

Genes: fig|6666666.757260.peg.4283, fig|6666666.757260.peg.2282, fig|6666666.757260.peg.4979, fig|6666666.757260.peg.4226, fig|6666666.757260.peg.4716, fig|6666666.757260.peg.2721, fig|6666666.757260.peg.917, fig|6666666.757260.peg.423, fig|6666666.757260.peg.1266, fig|6666666.757260.peg.786, fig|6666666.757260.peg.5860, fig|6666666.757260.peg.1148, fig|6666666.757260.peg.3475, fig|6666666.757260.peg.2535, fig|6666666.757260.peg.5977, fig|6666666.757260.peg.5978, fig|6666666.757260.peg.1327, fig|6666666.757260.peg.204, fig|6666666.757260.peg.3735, fig|6666666.757260.peg.915

Subsystem: Phenylalanine metabolism